A KEGG organism pathway
Organism: Bacillus thuringiensis Bt407 (Prokaryotes > Bacteria > Bacilli > Bacillus)
Genes are placed on KEGG's reference pathway by orthology. The organism may not use every step.

Genes
  fliE (BTB_c16870): flagellar hook-basal body protein FliE [K02408]
  fliF (BTB_c16880): flagellar M-ring protein FliF [K02409]
  fliG (BTB_c16890): flagellar motor switch protein FliG [K02410]
  fliH (BTB_c16900): flagellar assembly protein H [K02411]
  fliI (BTB_c16910): flagellum-specific ATP synthase FliI [K02412; EC 7.4.2.8]
  fliM (BTB_c17040): flagellar motor switch protein FliM [K02416]
  fliY2 (BTB_c16730): flagellar motor switch phosphatase FliY [K02417]
  BTB_c17030: flagellar motor switch protein [K02417]
  BTB_c17050: flagellar motor switch protein [K02417]
  fliP (BTB_c17070): flagellar biosynthetic protein FliP [K02419]
  fliQ (BTB_c17080): flagellar biosynthesis protein FliQ [K02420]
  fliR (BTB_c17090): flagellar biosynthesis protein FliR [K02421]
  flhA (BTB_c17110): flagellar biosynthesis protein FlhA [K02400]
  flhB (BTB_c17100): flagellar biosynthetic protein FlhB [K02401]
  BTB_c16850: flagellar basal-body rod protein [K02387]
  flgC (BTB_c16860): flagellar basal-body rod protein FlgC [K02388]
  flgD (BTB_c16940): flagellar basal body rod modification protein FlgD [K02389]
  flgE (BTB_c16950): flagellar hook protein FlgE [K02390]
  flgG (BTB_c17130): flagellar basal body rod protein FlgG [K02392]
  flgK (BTB_c16800): flagellar hook-associated protein FlgK [K02396]
  flgL (BTB_c16810): flagellar hook-associated protein 3 [K02397]
  flaA (BTB_c17000): flagellin [K02406]
  flaB (BTB_c17010): flagellin B [K02406]
  BTB_c16820: flagellar hook-associated FliD [K02407]
  fliS (BTB_c16830): flagellar protein FliS [K02422]
  BTB_c16690: chemotaxis protein, MotA [K02556]
  motA (BTB_c46610): motility protein A [K02556]
  BTB_c16700: chemotaxis motB protein [K02557]
  motB (BTB_c46600): motility protein B [K02557]
  tcyA (BTB_c09390): L-cystine-binding protein TcyA [K02424]
  sigA (BTB_c44350): RNA polymerase sigma factor rpoD [K03086]
  sigL (BTB_c53330): RNA polymerase sigma-54 factor SigL [K03092]

This pathway is Flagellar assembly - Bacillus thuringiensis Bt407.
KEGG pathway btg02040
Class: Cellular Processes > Cell motility
